One subsystem of AGORA2 Salmonella enterica subsp enterica serovar Montevideo str SARB30, a genome-scale metabolic model of Salmonella enterica subsp enterica serovar Montevideo str SARB30, version 2.01: 3 reactions and 2 genes.

1. Glycodeoxycholate hydrolysis by bile salt hydrolase (EC 3.5.1.24), periplasmatic
   Glycodeoxycholic Acid + H2O → deoxycholic acid + Glycine + H+  (periplasm)

2. rxn03289
   3alpha,7alpha,12alpha,24-Tetrahydroxy-5beta-cholestanoyl-CoA + NAD+ ⇌ 3alpha,7alpha,12alpha-trihydroxy-24-oxo-5beta-cholestan-26-oyl-CoA(4-) + H+ + NADH  (cytosol)
   Genes: SEEM030_RS46145 or SEEM030_RS25190

3. Taurodeoxycholate hydrolysis by bile salt hydrolase (EC 3.5.1.24), periplasmatic
   H2O + Taurodeoxycholic acid → deoxycholic acid + Taurine  (periplasm)

Genes: SEEM030_RS46145, SEEM030_RS25190

Subsystem: Bile acid metabolism